AGORA2 Salmonella enterica subsp enterica serovar Enteritidis str 642044 8 1: Exchange/demand reaction
Organism: Salmonella enterica subsp enterica serovar Enteritidis str 642044 8 1
217 reactions and 108 genes.

reaction | equation | compartment | EC | gene rule | PMID
Demand for ATP, Cytosolic | ATP + Water → ADP + proton + hydrogenphosphate | cytosol | - | - | -
DNA replication | → DNA replication | cytosol | - | SEEE4441_RS28440 and (SEEE4441_RS40915 or WP_000918865.1) and unknown gene and SEEE4441_RS45010 and SEEE4441_RS25710 and unknown gene and SEEE4441_RS37475 and (WP_000513597.1 or SEEE4441_RS34700) and unknown gene and SEEE4441_RS45765 and unknown gene and SEEE4441_RS41055 and (WP_001281271.1 or SEEE4441_RS26640) and unknown gene and SEEE4441_RS42315 and SEEE4441_RS41090 and SEEE4441_RS40035 and unknown gene and SEEE4441_RS24470 and (SEEE4441_RS24460 or WP_000072047.1) and (SEEE4441_RS24475 or WP_000059095.1) and SEEE4441_RS32425 and unknown gene | -
Protein biosynthesis | → Protein biosynthesis | cytosol | - | (SEEE4441_RS44940 or SEEE4441_RS24850) and SEEE4441_RS25405 and unknown gene and SEEE4441_RS24760 and SEEE4441_RS30635 and unknown gene and SEEE4441_RS28515 and SEEE4441_RS0123030 and SEEE4441_RS24780 and SEEE4441_RS46370 and SEEE4441_RS27440 and unknown gene and SEEE4441_RS27430 and SEEE4441_RS42985 and SEEE4441_RS24740 and SEEE4441_RS33525 and SEEE4441_RS24860 and SEEE4441_RS24810 and SEEE4441_RS31790 and SEEE4441_RS24820 and SEEE4441_RS30540 and SEEE4441_RS41750 and SEEE4441_RS40270 and SEEE4441_RS24865 and SEEE4441_RS24800 and SEEE4441_RS25905 and SEEE4441_RS42265 and SEEE4441_RS40475 and SEEE4441_RS24855 and SEEE4441_RS28415 and SEEE4441_RS35715 and SEEE4441_RS24745 and SEEE4441_RS40265 and (SEEE4441_RS30375 or SEEE4441_RS31285) and SEEE4441_RS24795 and (SEEE4441_RS24910 or WP_001285173.1) and SEEE4441_RS24785 and SEEE4441_RS40920 and SEEE4441_RS40470 and SEEE4441_RS36880 and SEEE4441_RS31775 and SEEE4441_RS30535 and SEEE4441_RS24875 and SEEE4441_RS40580 and SEEE4441_RS27445 and SEEE4441_RS32775 and SEEE4441_RS24750 and SEEE4441_RS24840 and SEEE4441_RS36710 and SEEE4441_RS32760 and SEEE4441_RS30620 and SEEE4441_RS24805 and SEEE4441_RS27425 and SEEE4441_RS24765 and SEEE4441_RS37895 and SEEE4441_RS24815 and SEEE4441_RS27435 and SEEE4441_RS35755 and SEEE4441_RS24790 and SEEE4441_RS38510 and unknown genes and (SEEE4441_RS0123965 or SEEE4441_RS44935) and SEEE4441_RS31780 and SEEE4441_RS45775 and SEEE4441_RS24825 and SEEE4441_RS29500 and SEEE4441_RS37890 and SEEE4441_RS31470 and SEEE4441_RS46365 and SEEE4441_RS24770 and SEEE4441_RS24835 and SEEE4441_RS24830 and SEEE4441_RS29505 and SEEE4441_RS24775 and SEEE4441_RS45265 and SEEE4441_RS24755 | -
RNA transcription | → RNA transcription | cytosol | - | unknown gene and SEEE4441_RS26110 and SEEE4441_RS24870 and SEEE4441_RS32765 and SEEE4441_RS25120 and unknown genes and SEEE4441_RS40945 and (WP_001120159.1 or SEEE4441_RS40910) and unknown gene and SEEE4441_RS46355 and SEEE4441_RS46360 and (SEEE4441_RS24480 or WP_000239725.1) | -
Boundary reactions, cytosol, leaves the system: 4-Hydroxy-benzyl alcohol; 5-deoxyribose; 5-Methylthio-D-ribose; S-Adenosyl-4-methylthio-2-oxobutanoate; Hydroquinone; Sodium; Biotin; 5-Deoxyadenosine; KDO(2)-lipid IV(A) with laurate; [ThiS protein].
Boundary reactions, cytosol, both ways: 4,5-dihydroxy-2,3-pentanedione; Produced biomass; 5,6-Dimethylbenzimidazole; Sulfur; Thiocarboxy-[ThiS protein].
Boundary reactions, extracellular space, both ways: (S)-propane-1,2-diol; 1,5-Diaminopentane; 2-Dehydro-3-deoxy-D-gluconate; 2-Demethylmenaquinone 8; (3,4-dihydroxyphenyl)acetate; L-dopa; 3-Hydroxyphenylacetate; 4-Aminobutanoate; (4-hydroxyphenyl)acetaldehyde; 5-Aminosalicylic Acid (Mesalamine); 5-Fluorouracil; 7-Aminoclonazepam; chenodeoxycholate; Acetate; N-Acetyl-5-Aminosalicylic Acid; Acetaldehyde; N-acetyl-D-glucosamine; N-Acetylisoniazid; N-acetylneuraminate; Adenine; Adenosylcobalamin; 2-Oxoglutarate; D-alanine; L-alanine; L-alanyl-L-aspartate; L-alanyl-L-glutamine; L-alanyl-L-glutamate; L-alanylglycine; L-alanyl-L-histidine; L-alanyl-L-leucine; L-alanyl-L-threonine; Allantoin; 7-Amino Nitrozepam; L-arabinose; Arabinotriose; Arbutin; L-arginine; L-aspartate; (R)-3-hydroxybutyrate; benzoate; Benzamide; calcium(2+); Cob(I)alamin; Cob(II)alamin; Cadmium; L-cysteinylglycine; Chloramphenicol; Cholate; Citrate; Chloride; Carbon dioxide; Co2+; L-Carnitine; cytosine; crotonobetaine; Cu2+; L-cysteine; Clonazepam; deoxycholic acid; Gemcitabine; 2,2-Difluorodeoxyuridine; glycochenodeoxycholate; Dimethyl sulfide; Dimethyl sulfoxide; Dopamine; 2-deoxy-D-ribose; Ethanolamine; Ethanol; 5-Fluorocytosine; Fe2+; Fe3+; Ferrichrome; Formate; D-Fructose; L-Fucose 1-phosphate; L-fucose; Fumarate; D-Glucose 6-phosphate; D-Galactose; D-Galactarate; D-Galactonate; galactitol; D-Galacturonate; D-Glucosamine; gamma-butyrobetaine; glycolaldehyde; glycocholate; D-glucose; D-gluconate; D-glucarate(2-); D-glucuronate; L-glutamine; L-glutamate; Glycine; Glycyl-L-asparagine; Glycyl-L-aspartate; glycine betaine; Glycerol; Glycerol 3-phosphate; Gly-Cys; Glycyl-L-glutamine; Glycyl-L-glutamate; Glycylleucine; Glycyl-L-methionine; Glycylphenylalanine; Glycylproline; Glycyl-L-tyrosine; proton; Water; Hydrogen sulfide; Hexadecanoate (n-C16:0); Hg2+; L-histidine; Hypoxanthine; L-Idonate; L-isoleucine; Isoniazid; potassium; D-lactate; L-lactate; L-leucine; L-lysine; L-malate; Maltose; Maltohexaose; maltotriose; D-Mannose; D-Mannose 6-phosphate; mannotriose (beta-1,4); Melibiose; methanol; D-Methionine; L-methionine; L-methionyl-L-alanine; L-methionine-R-sulfoxide; L-Methionine Sulfoxide; magnesium; Mn2+; D-Mannitol; Menaquinone 8; Sodium; Nitrosochloramphenicol; Ammonium; nickel; NMN; Nitrite; Nitrate; Nitrazepam, Benzalin, Neozepam; O2; Oxaloacetate.
Boundary reactions, extracellular space, both ways: octadecanoate (n-C18:0); Ornithine; oxalate(2-); Lead; p-Cresol; L-phenylalanine; Protoheme; hydrogenphosphate; Pimelate; (R)-Pantothenate; Propionate; Diphosphate; Phenylpropanoate; L-proline; Putrescine; Pyruvate; D-ribose; L-Rhamnose; Salicin; D-glucitol; selenate; selenite; D-serine; L-serine; Siroheme; sulfate; Spermidine; Succinate; Sucrose; Taurine; taurocholate; taurochenodeoxycholate; Taurodeoxycholic acid; Thiamin; L-threonine; trimethylamine; Trimethylamine N-oxide; Trehalose; L-tryptophan; thiosulfate(2-); tetradecanoate (n-C14:0); L-tyrosine; uracil; L-valine; Xanthine; xanthosine; aldehydo-D-xylose; Zinc.